One subsystem of BiGGr 562_16323, a genome-scale metabolic model of Escherichia coli (genome 562.16323): 18 reactions and 20 genes.
The model file names no subsystems; reactions are grouped by the subsystem or pathway that their identifiers have in BiGG, VMH, KEGG or MetaCyc, so a group may be only a fragment of its pathway.

reaction | equation | compartment | EC | gene rule | PMID
L-threonine dehydrogenase | NAD(1-) + L-threonine zwitterion → L-2-amino-3-oxobutanoic acid + hydron + NADH(2-) | cytosol | 1.1.1.103 | BPCIENNM_05026 or BPCIENNM_04994 | -
glycine C-acetyltransferase | acetyl-CoA(4-) + glycine ⇌ L-2-amino-3-oxobutanoic acid + coenzyme A(4-) | cytosol | 2.3.1.29, 2.3.1.37 | BPCIENNM_00918 | -
(S)-alpha-hydroxyglutarate dehydrogenase | (S)-2-hydroxyglutarate(2-) + NAD(1-) ⇌ 2-oxoglutarate(2-) + hydron + NADH(2-) | cytosol | 1.1.1.272, 1.1.1.399, 1.1.1. | BPCIENNM_01059 | -
(R)-alpha-hydroxyglutarate dehydrogenase | NAD(1-) + (R)-2-hydroxyglutarate(2-) ⇌ 2-oxoglutarate(2-) + hydron + NADH(2-) | cytosol | - | BPCIENNM_01059 | -
L-serine dehydrogenase | NADP(3-) + L-serine ⇌ L-3-oxoalanine zwitterion + hydron + NADPH(4-) | cytosol | 1.1.1.276 | BPCIENNM_02595 | -
D-serine dehydrogenase | NADP(3-) + D-serine ⇌ L-3-oxoalanine zwitterion + hydron + NADPH(4-) | cytosol | - | BPCIENNM_02595 | -
glycerate kinase | ATP(4-) + D-glycerate → 2-phosphonato-D-glycerate(3-) + ADP(3-) + hydron | cytosol | 2.7.1.165, 2.7.1.31 | BPCIENNM_00735 | -
phospho-L-serine phosphatase (periplasmic) | H2O + O-phosphonato-L-serine(2-) → phosphate + L-serine | periplasm | 3.1.3.3 | BPCIENNM_04763 or BPCIENNM_03973 | -
sarcosine oxidase | H2O + dioxygen + sarcosine → formaldehyde + glycine + hydrogen peroxide | cytosol | 1.5.3.1 | BPCIENNM_03173 | -
glycine hydroxymethyltransferase, reversible | L-serine + (6S)-5,6,7,8-tetrahydrofolate(2-) ⇌ glycine + H2O + (6R)-5,10-methylenetetrahydrofolate(2-) | cytosol | 2.1.2.1 | BPCIENNM_01462 | -
4-hydroxy-L-threonine aldolase | 4-hydroxy-L-threonine ⇌ (Z)-1,2-ethenediol + glycine | cytosol | - | BPCIENNM_03419 | -
N-methyltryptophan oxidase | 3-(1H-indol-3-yl)-2-(methylamino)propanoic acid + H2O + dioxygen → formaldehyde + hydrogen peroxide + L-tryptophan zwitterion | cytosol | 1.5.3.2 | BPCIENNM_03173 | -
phosphoglycerate dehydrogenase | 3-phosphonato-D-glycerate(3-) + NAD(1-) → 3-phosphonatooxypyruvate(3-) + hydron + NADH(2-) | cytosol | 1.1.1.95 | BPCIENNM_01059 | -
phosphoserine transaminase | 3-phosphonatooxypyruvate(3-) + L-glutamate(1-) → 2-oxoglutarate(2-) + O-phosphonato-L-serine(2-) | cytosol | 2.6.1.52 | BPCIENNM_03381 | -
phosphoserine phosphatase (L-serine) | H2O + O-phosphonato-L-serine(2-) → phosphate + L-serine | cytosol | 3.1.3.3 | BPCIENNM_04378 | -
L-serine deaminase | L-serine → ammonium + pyruvate | cytosol | 4.3.1.15, 4.3.1.17, 4.3.1.19 | BPCIENNM_00746 or BPCIENNM_02346 or BPCIENNM_01186 or BPCIENNM_00075 or BPCIENNM_00741 | -
D-serine deaminase | D-serine → ammonium + pyruvate | cytosol | 4.3.1.18 | BPCIENNM_01646 | -
S-2-hydroxyglutarate oxidase | (S)-2-hydroxyglutarate(2-) + dioxygen → 2-oxoglutarate(2-) + hydrogen peroxide | cytosol | - | BPCIENNM_01331 | -

Subsystem: Glycine and Serine Metabolism